# Cardiolipin Biosynthesis CL(14:1(9Z)/14:1(9Z)/16:0/18:3(9Z,12Z,15Z)) (SMP0097013, PW098036)

Organism: Drosophila melanogaster
Category: Metabolite Pathway / Metabolic

## Summary
Cardiolipin (CL) is an important component of the inner mitochondrial membrane where it constitutes about 20% of the total lipid composition. It is essential for the optimal function of numerous enzymes that are involved in mitochondrial energy metabolism (Wikipedia). Cardiolipin biosynthesis occurs mainly in the mitochondria, but there also exists an alternative synthesis route for CDP-diacylglycerol that takes place in the endoplasmic reticulum. This second route may supplement this pathway. All membrane-localized enzymes are coloured dark green in the image. First, dihydroxyacetone phosphate (or glycerone phosphate) from glycolysis is used by the cytosolic enzyme glycerol-3-phosphate dehydrogenase [NAD(+)] to synthesize sn-glycerol 3-phosphate. Second, the mitochondrial outer membrane enzyme glycerol-3-phosphate acyltransferase esterifies an acyl-group to the sn-1 position of sn-glycerol 3-phosphate to form 1-acyl-sn-glycerol 3-phosphate (lysophosphatidic acid or LPA). Third, the enzyme 1-acyl-sn-glycerol-3-phosphate acyltransferase converts LPA into phosphatidic acid (PA or 1,2-diacyl-sn-glycerol 3-phosphate) by esterifying an acyl-group to the sn-2 position of the glycerol backbone. PA is then transferred to the inner mitochondrial membrane to continue cardiolipin synthesis. Fourth, magnesium-dependent phosphatidate cytidylyltransferase catalyzes the conversion of PA into CDP-diacylglycerol. Fifth, CDP-diacylglycerol--glycerol-3-phosphate 3-phosphatidyltransferase synthesizes phosphatidylglycerophosphate (PGP). Sixth, phosphatidylglycerophosphatase and protein-tyrosine phosphatase dephosphorylates PGP to form phosphatidylglycerol (PG). Last, cardiolipin synthase catalyzes the synthesis of cardiolipin by transferring a phosphatidyl group from a second CDP-diacylglycerol to PG. It requires a divalent metal cation cofactor.

## Proteins
Phosphatidate cytidylyltransferase (CdsA-RA, B6IDT4); BcDNA.GH07066 (mino, Q9Y137); 1-acyl-sn-glycerol-3-phosphate acyltransferase (Agpat1, Q9VYJ4); Glycerol-3-phosphate dehydrogenase [NAD(+)], cytoplasmic (Gpdh, Q9VML0); CDP-diacylglycerol--glycerol-3-phosphate 3-phosphatidyltransferase (PL D, Q9VE36); Phosphatidylglycerophosphatase and protein-tyrosine phosphatase 1 (PTPMT1, Q9VCI6); Probable cardiolipin synthase (CMP-forming) (CLS, Q9VBN4)

## Metabolites
CDP-DG(14:1(9Z)/14:1(9Z)); CDP-DG(16:0/18:3(9Z,12Z,15Z)); CL(14:1(9Z)/14:1(9Z)/16:0/18:3(9Z,12Z,15Z)); Coenzyme A; Cytidine monophosphate; Cytidine triphosphate; Dihydroxyacetone phosphate; Glycerol 3-phosphate; Hydrogen Ion; LPA(14:1(9Z)/0:0); Myristoleoyl-CoA; NAD; NADH; PA(14:1(9Z)/14:1(9Z)); PG(14:1(9Z)/14:1(9Z)); PGP(14:1(9Z)/14:1(9Z)); Phosphate; Pyrophosphate; Water

## Reactions and transport
1. NADH + Dihydroxyacetone phosphate + Hydrogen Ion => NAD + Glycerol 3-phosphate; catalyst: Glycerol-3-phosphate dehydrogenase [NAD(+)], cytoplasmic (Gpdh)
2. Myristoleoyl-CoA + Glycerol 3-phosphate => Coenzyme A + LPA(14:1(9Z)/0:0); catalyst: BcDNA.GH07066 (mino)
3. Myristoleoyl-CoA + LPA(14:1(9Z)/0:0) => Coenzyme A + PA(14:1(9Z)/14:1(9Z)); catalyst: 1-acyl-sn-glycerol-3-phosphate acyltransferase (Agpat1)
4. Transport: PA(14:1(9Z)/14:1(9Z)) [Mitochondrial Outer Membrane] => PA(14:1(9Z)/14:1(9Z)) [Mitochondrial Inner Membrane]
5. Cytidine triphosphate + PA(14:1(9Z)/14:1(9Z)) => CDP-DG(14:1(9Z)/14:1(9Z)) + Pyrophosphate; catalyst: Phosphatidate cytidylyltransferase (CdsA-RA); EC 2.7.7.41
6. CDP-DG(14:1(9Z)/14:1(9Z)) + Glycerol 3-phosphate => Cytidine monophosphate + PGP(14:1(9Z)/14:1(9Z)); catalyst: CDP-diacylglycerol--glycerol-3-phosphate 3-phosphatidyltransferase (PL D); EC 2.7.8.5
7. Water + PGP(14:1(9Z)/14:1(9Z)) => PG(14:1(9Z)/14:1(9Z)) + Phosphate; catalyst: Phosphatidylglycerophosphatase and protein-tyrosine phosphatase 1 (PTPMT1)
8. CDP-DG(16:0/18:3(9Z,12Z,15Z)) + PG(14:1(9Z)/14:1(9Z)) => Cytidine monophosphate + CL(14:1(9Z)/14:1(9Z)/16:0/18:3(9Z,12Z,15Z)); catalyst: Probable cardiolipin synthase (CMP-forming) (CLS)

## Linked pathways
Glycolysis via Dihydroxyacetone phosphate

## References
PMID 21676256, PMID 22409430, PMID 21985965, PMID 10731132, PMID 12537568, PMID 12537572